L-valine degradation II in an organism or community that the file does not name
Subsystem of YL27 (AGStecher/OMM12-Resource), a genome-scale metabolic model of an organism or community that the file does not name. It holds 4 reactions and 2 genes.

- NAD + Glycerol ⇌ H+ + NADH + D-Glyceraldehyde in the cytosol. Glycerol:NAD+ oxidoreductase (EC 1.1.1.21, 1.1.1.139), encoded by QQR09098_1. KEGG R01036; MetaNetX MNXR95709.
- 2-Oxoglutarate + L-Leucine ⇌ L-Glutamate + 4MOP in the cytosol. L-Leucine:2-oxoglutarate aminotransferase (EC 2.6.1.42), encoded by QQR08259_1. KEGG R01090; MetaNetX MNXR96229.
- 2-Oxoglutarate + L-Valine ⇌ L-Glutamate + 3-Methyl-2-oxobutanoate in the cytosol. L-Valine:2-oxoglutarate aminotransferase (EC 2.6.1.42), encoded by QQR08259_1. KEGG R01214; MetaNetX MNXR96230.
- 2-Oxoglutarate + L-Isoleucine ⇌ L-Glutamate + 3MOP in the cytosol. L-Isoleucine:2-oxoglutarate aminotransferase (EC 2.6.1.42), encoded by QQR08259_1. KEGG R02199; MetaNetX MNXR96228.

Genes: QQR09098_1, QQR08259_1